One subsystem of universal_model_io (krotlkpt/D_glgC_FBA), a genome-scale metabolic model of an organism or community that the file does not name: 62 reactions.
The model file names no subsystems; reactions are grouped by the subsystem or pathway that their identifiers have in BiGG, VMH, KEGG or MetaCyc, so a group may be only a fragment of its pathway.

1. Geranylgeranyl-diphosphate geranylgeranyl-diphosphate geranylgeranyltransferase, EC 2.5.1.32, 2.5.1.99
   2 Geranylgeranyl diphosphate C20H33O7P2 => Diphosphate + Prephytoene diphosphate  (cytosol)
   Rhea http://identifiers.org/rhea/22299

2. Prephytoene diphosphate geranylgeranyl-diphosphategeranylgeranyltransferase
   Prephytoene diphosphate => All-trans-Phytoene + Diphosphate  (cytosol)

3. Phytoene dehydrogenase
   NAD+ + All-trans-Phytoene => H+ + NADH + All-trans-Phytofluene  (cytosol)

4. Phytofluene dehydrogenase
   NAD+ + All-trans-Phytofluene => H+ + NADH + Zeta-Carotene  (cytosol)

5. Zeta-carotene desaturase
   H+ + NADPH + O2 + Zeta-Carotene => 2 H2O + NADP+ + Neurosporene  (cytosol)

6. Zeta-carotene desaturase(2)
   H+ + NADPH + Neurosporene + O2 => 2 H2O + Lycopene + NADP+  (cytosol)

7. Lycopene cyclase, EC 5.5.1.19
   Lycopene => Gamma-Carotene  (cytosol)
   Rhea http://identifiers.org/rhea/32222

8. Gamma carotene bcyclase, EC 5.5.1.19
   Gamma-Carotene => Beta-Carotene  (cytosol)
   Rhea http://identifiers.org/rhea/32242

9. Beta-carotene hydroxylase
   Beta-Carotene + H+ + NADPH + O2 => Beta-Cryptoxanthin + H2O + NADP+  (cytosol)

10. Beta-carotene hydroxylase
   Beta-Cryptoxanthin + H+ + NADPH + O2 => H2O + NADP+ + Zeaxanthin  (cytosol)

11. Zeaxanthin hydroxylase (caloxanthin forming)
   H+ + NADPH + O2 + Zeaxanthin => Caloxanthin + H2O + NADP+  (cytosol)

12. Caloxanthin hydroxylase (nostoxanthin forming)
   Caloxanthin + H+ + NADPH + O2 => H2O + NADP+ + Nostoxanthin  (cytosol)

13. Beta-carotene ketolase, EC 1.13.99, 1.14.99
   Beta-Carotene + O2 => Echinenone + H2O  (cytosol)

14. Phytofluene dehydrogenase(2)
   NADP+ + All-trans-Phytofluene => H+ + NADPH + Zeta-Carotene  (cytosol)

15. Phytoene dehydrogenase(2)
   NADP+ + All-trans-Phytoene => H+ + NADPH + All-trans-Phytofluene  (cytosol)

16. Prephytoene diphosphate geranylgeranyl-diphosphategeranylgeranyltransferase
   Prephytoene diphosphate => All-trans-Phytoene + Diphosphate  (cytosol)

17. Phytoene dehydrogenase
   NADP+ + All-trans-Phytoene => H+ + NADPH + All-trans-Phytofluene  (cytosol)

18. Phytofluene dehydrogenase
   NADP+ + All-trans-Phytofluene => H+ + NADPH + Zeta-Carotene  (cytosol)

19. 15-cis-phytoene:plastoquinone oxidoreductase
   All-trans-Phytoene [cytosol] + 2 Plastoquinone [thylakoid membrane] => 2 Plastoquinol [thylakoid membrane] + 9,15,9-tricis-zeta-Carotene [cytosol]

20. 9,15,9-tricis-zeta-carotene cis-trans-isomerase
   9,15,9-tricis-zeta-Carotene => 9,9-dicis-zeta-Carotene  (cytosol)

21. 7,9,9-tricis-neurosporene:quinone oxidoreductase
   9,9-dicis-zeta-Carotene [cytosol] + 2 Plastoquinone [thylakoid membrane] => 2 Plastoquinol [thylakoid membrane] + 7,9,7,9-tetracis-Lycopene [cytosol]

22. 7,9,7,9-tetracis-lycopene cis-trans-isomerase
   7,9,7,9-tetracis-Lycopene => Lycopene  (cytosol)

23. Phytoene synthase
   2 Geranylgeranyl diphosphate C20H33O7P2 => All-trans-Phytoene + 2 Diphosphate  (chloroplast)

24. Phytoene:plastoquinone oxidoreductase
   All-trans-Phytoene + 2 Plastoquinone => 2 Plastoquinol + 9,15,9-tricis-zeta-Carotene  (chloroplast)

25. Neurosporene oxidoreductase
   Neurosporene + O2 + Plastoquinol => 2 H2O + Lycopene + Plastoquinone  (chloroplast)

26. Lycopene cyclase (delta-carotene producing), EC 5.5.1.18
   Lycopene => Delta-Carotene  (chloroplast)

27. Lycopene cyclase (alpha-carotene producing), EC 5.5.1.19
   Delta-Carotene => Alpha-Carotene  (chloroplast)

28. Lycopene cyclase (epsilon-carotene producing), EC 5.5.1.18
   Delta-Carotene => Epsilon-Carotene  (chloroplast)

29. Lycopene cyclase (gamma-carotene producing), EC 5.5.1.19
   Lycopene => Gamma-Carotene  (chloroplast)
   Rhea http://identifiers.org/rhea/32222

30. Lycopene cyclase (beta-carotene producing)
   Gamma-Carotene => Beta-Carotene  (chloroplast)

31. Beta-carotene, NADH:oxygen 3-oxidoreductase (zeaxanthin forming)
   Beta-Carotene + 2 H+ + 2 NADH + 2 O2 => 2 H2O + 2 NAD+ + Zeaxanthin  (chloroplast)

32. Zeaxanthin epoxidase (NADPH)
   H+ + NADPH + O2 + Zeaxanthin => Antheraxanthin + H2O + NADP+  (chloroplast)

33. Antheraxanthin epoxidase (NADPH)
   Antheraxanthin + H+ + NADPH + O2 => H2O + NADP+ + Violaxanthin  (chloroplast)

34. Violaxanthin de-epoxidase
   L-Ascorbate [thylakoid lumen] + H+ [thylakoid lumen] + Violaxanthin [chloroplast] => Antheraxanthin [chloroplast] + Dehydroascorbate [thylakoid lumen] + H2O [thylakoid lumen]

35. Antheraxanthin de-epoxidase
   Antheraxanthin [chloroplast] + L-Ascorbate [thylakoid lumen] + H+ [thylakoid lumen] => Dehydroascorbate [thylakoid lumen] + H2O [thylakoid lumen] + Zeaxanthin [chloroplast]

36. Phytoene desaturase (2)
   All-trans-Phytofluene + Plastoquinone => Plastoquinol + Zeta-Carotene  (chloroplast)

37. Zeta-carotene desaturase
   O2 + Plastoquinol + Zeta-Carotene => 2 H2O + Neurosporene + Plastoquinone  (chloroplast)

38. Phytoene desaturase (1)
   All-trans-Phytoene + Plastoquinone => All-trans-Phytofluene + Plastoquinol  (chloroplast)

39. Zeta-carotene desaturase
   9,9-dicis-zeta-Carotene + 2 Plastoquinone => 2 Plastoquinol + 7,9,7,9-tetracis-Lycopene  (chloroplast)

40. Prolycopene isomerase
   7,9,7,9-tetracis-Lycopene => Lycopene  (chloroplast)

41. 4-step phytoene desaturase
   All-trans-Phytoene + 4 Plastoquinone => Lycopene + 4 Plastoquinol  (chloroplast)

42. Zeta-carotene isomerase
   9,15,9-tricis-zeta-Carotene => 9,9-dicis-zeta-Carotene  (chloroplast)

43. Fucoxanthin synthase
   Acetyl-CoA + H+ + NADPH + Neoxanthin + O2 => CoA + Fucoxanthin + H2O + NADP+  (chloroplast)

44. Alpha-carotene hydroxylase (zeinoxanthin forming), EC 1.14.99
   Alpha-Carotene + H+ + NADPH + O2 => H2O + NADP+ + Zeinoxanthin  (thylakoid lumen)

45. Zeinoxanthin hydroxylase, EC 1.14.99.45
   H+ + NADPH + O2 + Zeinoxanthin => H2O + Lutein + NADP+  (thylakoid lumen)

46. Lutein hydroxylase
   H+ + Lutein + NADPH + O2 => H2O + Loroxanthin + NADP+  (thylakoid lumen)

47. Alpha-carotene hydroxylase (alpha-cryptoxanthin forming), EC 1.14.99
   Alpha-Carotene + H+ + NADPH + O2 => Alpha-Cryptoxanthin + H2O + NADP+  (thylakoid lumen)

48. Cryptoxanthin hydroxylase, EC 1.14.99.45
   Alpha-Cryptoxanthin + H+ + NADPH + O2 => H2O + Lutein + NADP+  (thylakoid lumen)

49. Lycopene cyclase (beta-carotene producing), EC 5.5.1.19
   Gamma-Carotene => Beta-Carotene  (thylakoid lumen)
   Rhea http://identifiers.org/rhea/32242

50. Beta-carotene hydroxylase
   Beta-Carotene + H+ + NADPH + O2 => Beta-Cryptoxanthin + H2O + NADP+  (thylakoid lumen)

51. Beta-Cryptoxanthin hydroxylase
   Beta-Cryptoxanthin + H+ + NADPH + O2 => H2O + NADP+ + Zeaxanthin  (thylakoid lumen)

52. Zeaxanthin,NADH:oxygen oxidoreductase, EC 1.14.13.90
   H+ + NADPH + O2 + Zeaxanthin => Antheraxanthin + H2O + NADP+  (thylakoid lumen)

53. Antheraxanthin,NADH:oxygen oxidoreductase, EC 1.14.13.90
   Antheraxanthin + H+ + NADPH + O2 => H2O + NADP+ + Violaxanthin  (thylakoid lumen)

54. Neoxanthin synthase, EC 5.3.99.9
   Violaxanthin => Neoxanthin  (thylakoid lumen)
   Rhea http://identifiers.org/rhea/10131

55. Violaxanthin:ascorbate oxidoreductase, EC 1.23.5.1
   L-Ascorbate + Violaxanthin => Antheraxanthin + Dehydroascorbate + H2O  (thylakoid lumen)
   Rhea http://identifiers.org/rhea/15356

56. Antheraxanthin:ascorbate oxidoreductase, EC 1.23.5.1
   Antheraxanthin + L-Ascorbate => Dehydroascorbate + H2O + Zeaxanthin  (thylakoid lumen)
   Rhea http://identifiers.org/rhea/21803

57. Beta-carotene ketolase
   Beta-Carotene + Reduced ferredoxin + O2 => Echinenone + Oxidized ferredoxin + H2O + 2 H+  (thylakoid lumen)

58. Phytoene synthase
   2 Geranylgeranyl diphosphate C20H33O7P2 => 2 H+ + All-trans-Phytoene + 2 Diphosphate  (chloroplast)

59. Neoxanthin synthase
   Neoxanthin => Violaxanthin  (chloroplast)

60. Diadinoxanthin synthase
   Neoxanthin => Diadinoxanthin + H2O  (chloroplast)

61. Diadinoxanthin de-epoxidase
   L-Ascorbate [thylakoid lumen] + Diadinoxanthin [chloroplast] + H+ [thylakoid lumen] => Dehydroascorbate [thylakoid lumen] + N-octadecanoylsphinganine [chloroplast] + H2O [thylakoid lumen]

62. Diatoxanthin epoxidase (NADPH)
   N-octadecanoylsphinganine + H+ + NADPH + O2 => Diadinoxanthin + H2O + NADP+  (chloroplast)

Subsystem: Carotenoid biosynthesis